1080 (emmaatlls/git_repository_emma): Transport, Outer Membrane
Organism: an organism or community that the file does not name
49 reactions and 11 genes.
The model file names no subsystems; reactions are grouped by the subsystem or pathway that their identifiers have in BiGG, VMH, KEGG or MetaCyc, so a group may be only a fragment of its pathway.

1. 3-methylbutanoic acid transport via diffusion (extracellular to periplasm)
   3-Methylbutanoic acid [extracellular space] ⇌ 3-Methylbutanoic acid [periplasm]
   Genes: NOCFIE_00509 or NOCFIE_01185

2. 4-Hydroxybenzoate transport (extracellular)
   4-Hydroxybenzoate [extracellular space] ⇌ 4-Hydroxybenzoate [periplasm]
   Genes: NOCFIE_00509 or NOCFIE_01185

3. Benzyl alcohol transport via diffusion (extraorganism to periplasm)
   Benzyl alcohol [periplasm] ⇌ Benzyl alcohol [extracellular space]
   Genes: NOCFIE_00509 or NOCFIE_01185

4. Benzoate transport via diffusion (extracellular to periplasm)
   Benzoate [extracellular space] ⇌ Benzoate [periplasm]
   Genes: NOCFIE_00509 or NOCFIE_01185

5. Co transport via diffusion (extracellular to periplasm)
   Carbon monoxide [extracellular space] ⇌ Carbon monoxide [periplasm]
   Genes: none (spontaneous)

6. Cupper transport via ton system  extracellular
   Copper [extracellular space] + H+ [periplasm] → Copper [periplasm] + H+ [cytosol]
   Genes: NOCFIE_03274 and NOCFIE_03275 and NOCFIE_03276

7. Ferric-dicitrate transport via ton system (extracellular)
   Fe(III)dicitrate [extracellular space] + H+ [periplasm] → Fe(III)dicitrate [periplasm] + H+ [cytosol]
   Genes: (NOCFIE_02522 and NOCFIE_02523) or (NOCFIE_02522 and NOCFIE_03275) or (NOCFIE_02522 and NOCFIE_03171 and NOCFIE_03275) or (NOCFIE_03274 and NOCFIE_03275 and NOCFIE_03276)

8. Fe-enterobactin transport via ton system (extracellular)
   Fe-enterobactin [extracellular space] + H+ [periplasm] → Fe-enterobactin [periplasm] + H+ [cytosol]
   Genes: (NOCFIE_02522 and NOCFIE_02523) or (NOCFIE_02522 and NOCFIE_03275) or (NOCFIE_03274 and NOCFIE_03275 and NOCFIE_03276)

9. Guanine transport via diffusion (extracellular to periplasm)
   Guanine [extracellular space] ⇌ Guanine [periplasm]
   Genes: NOCFIE_00509 or NOCFIE_01185

10. Isobutyrate transport via diffusion (extracellular to periplasm)
   Isobutyrate [extracellular space] ⇌ Isobutyrate [periplasm]
   Genes: NOCFIE_00509 or NOCFIE_01185

11. L-cysteate transport via ABC system  (extracellular to periplasm)
   L-Cysteate [extracellular space] ⇌ L-Cysteate [periplasm]
   Genes: NOCFIE_00509 or NOCFIE_01185

12. Oxalate:Formate antiporter (extracellular to periplasm)
   Oxalate [extracellular space] ⇌ Oxalate [periplasm]
   Genes: NOCFIE_00509 or NOCFIE_01185

13. Heme ton dependend transport system  extracellular to periplasm
   H+ [periplasm] + Protoheme [extracellular space] → H+ [cytosol] + Protoheme [periplasm]
   Genes: NOCFIE_00820 and NOCFIE_03274 and NOCFIE_03275 and NOCFIE_03276

14. Propanol transport via diffusion (extracellular to periplasm)
   1-Propanol [extracellular space] ⇌ 1-Propanol [periplasm]
   Genes: NOCFIE_00509 or NOCFIE_01185

15. Pentanoate transport via diffusion (extracellular to periplasm)
   Pentanoate [extracellular space] ⇌ Pentanoate [periplasm]
   Genes: NOCFIE_00509 or NOCFIE_01185

16. Salmochelin S4 Fe III transport via ton system extracellular
   H+ [periplasm] + Salmochelin-S4-Fe-III [extracellular space] → H+ [cytosol] + Salmochelin-S4-Fe-III [periplasm]
   Genes: (NOCFIE_02522 and NOCFIE_02523) or (NOCFIE_02522 and NOCFIE_03275)

17. Siroheme ton dependend transport system  extracellular to periplasm
   H+ [periplasm] + Siroheme [extracellular space] → H+ [cytosol] + Siroheme [periplasm]
   Genes: NOCFIE_00820 and NOCFIE_03274 and NOCFIE_03275 and NOCFIE_03276

18. Toluene  outer membrane porin transport
   Toluene [extracellular space] ⇌ Toluene [periplasm]
   Genes: NOCFIE_00509 or NOCFIE_01185

19. Tetracycline transport via TolC system
   H+ [periplasm] + Tetracycline [periplasm] → H+ [cytosol] + Tetracycline [extracellular space]
   Genes: NOCFIE_03391 or (NOCFIE_03391 and NOCFIE_04081)

20. Novobiocin transport via diffusion (extracellular to periplasm)
   Novobiocin [extracellular space] ⇌ Novobiocin [periplasm]
   Genes: none (spontaneous)

21. Novobiocin transport via TolC system
   H+ [periplasm] + Novobiocin [periplasm] → H+ [cytosol] + Novobiocin [extracellular space]
   Genes: NOCFIE_03391 and NOCFIE_04081

Boundary reactions, extracellular space, both ways: 2,5-diketo-D-gluconate; 3,4-Dihydroxy-trans-cinnamate; Adenosine; L alaninylhistidine; L alaninylleucine; L alaninylthreonine; L alaninyltryptophan; L-Carnosine; Creatine cytosol; D-Lysine; Dimethyl sulfone; Ferulate; L glycinylglutamine; L glycinylglutamate; Glycylglycine; L Glycinylmethionine; Glycylphenylalanine; L glycinylserine; L histidinylglycine; L histidinylhistidine; Inosine; Leucylleucine; Pentanesulfonate; Uridine.

Boundary reactions, periplasm, both ways: Indole 3 acetate; 3 Hydroxydodecanoic 5 en acid.

Boundary reactions, extracellular space, leaves the system: Maltohexaose; 2 4 6 Trinitrotoluene.